Path2Models BMID000000141933: Selenocompound metabolism
Organism: Escherichia coli O17:K52:H18 (strain UMN026 / ExPEC)
13 reactions and 17 genes.
The model assigns no subsystems; reactions are grouped by the KEGG pathway of their KEGG reaction, so a group may be only a fragment of its pathway. Arrows are two-way because the pipeline did not curate directions.

reaction | equation | compartment | EC | gene rule | PMID
MNXR15372_i: Hydrogen selenide:NADP+ oxidoreductase | 2 H(+) + 3 H2O + 3 NADP(+) + hydrogen selenide <=> 5 H(+) + selenous acid + 3 NADPH | intracellular | 1.8.1.2, 1.8.1.9 | ECUMN_1083 | -
MNXR57135_i: selenite:reduced acceptor oxidoreductase | selenic acid + AH2 <=> selenous acid + H2O + an oxidized electron acceptor | intracellular | 1.97.1.9 | ECUMN_1872 or ECUMN_1873 or ECUMN_3221 or ECUMN_3223 or ECUMN_3224 | -
MNXR57189_i: L-selenocysteine selenide-lyase (L-alanine-forming) | H(+) + L-alanine zwitterion + an oxidized electron acceptor + hydrogen selenide <=> AH2 + L-selenocysteine zwitterion | intracellular | 4.4.1.16 | ECUMN_1969 | -
MNXR15849_i: O-phosphorylhomoserine:selenocysteine Se-(3-amino-3-carboxypropyl)transferase | H(+) + O-phosphonato-L-homoserine(2-) + L-selenocysteine zwitterion <=> H(+) + L-selenocystathionine + phosphate | intracellular | 2.5.1.-, 2.5.1.48 | ECUMN_4469 | -
MNXR11613_i: O4-succinyl-L-homoserine:L-selenocysteine Se-(3-amino-3-carboxypropyl)transferase | H(+) + L-selenocystathionine + succinate(2-) <=> L-selenocysteine zwitterion + O-succinyl-L-homoserinate(1-) | intracellular | 2.5.1.48 | ECUMN_4469 | -
MNXR15847_i: Selenocystathionine L-homocysteine-lyase (deaminating) | 2 H(+) + NH4(+) + pyruvate + selenohomocysteine <=> 2 H(+) + L-selenocystathionine + H2O | intracellular | 4.4.1.8 | ECUMN_1912 or ECUMN_3492 | -
MNXR4805_i: ATP:selenide, water phosphotransferase | H2O + ATP + hydrogen selenide <=> H(+) + selenophosphate + AMP + phosphate | intracellular | 2.7.9.3 | ECUMN_2051 | -
MNXR55909_i: selenophosphate:L-seryl-tRNASec selenium transferase | H(+) + phosphate + L-selenocysteinyl-tRNA(Sec) <=> selenophosphate + L-seryl-tRNA(Sec) | intracellular | 2.9.1.1 | ECUMN_4106 | -
MNXR55908_i: ATP:selenate adenylyltransferase | 2 H(+) + selenic acid + ATP <=> 2 H(+) + diphosphate(3-) + adenosine 5'-phosphoselenate | intracellular | 2.7.7.4 | ECUMN_3075 or ECUMN_3076 | -
MNXR59708_i: Selenomethionine:tRNAMet ligase (AMP-forming) | diphosphate(3-) + AMP + Sem-tRNA(Met) <=> L-selenomethionine + ATP + tRNA(Met) | intracellular | 6.1.1.10 | ECUMN_2446 | -
MNXR61122_i: 5-methyltetrahydropteroyltri-L-glutamate:L-selenohomocysteine Se-methyltransferase | 5 H(+) + L-selenomethionine + tetrahydropteroyltri-L-glutamate(4-) <=> 5 H(+) + selenohomocysteine + 5-methyltetrahydropteroyltri-L-glutamate(4-) | intracellular | 2.1.1.13, 2.1.1.14 | ECUMN_4355 or ECUMN_4545 | -
MNXR61123_i: Se-methyl-L-selenocysteine methaneselenol-lyase (deaminating; pyruvate-forming) | H2O + Se-methyl-L-selenocysteine zwitterion <=> NH4(+) + pyruvate + methylselenol | intracellular | 4.4.1.16 | ECUMN_1969 | -
MNXR61128_i: methaneselenol:NADP+ oxidoreductase | 2 H2O + 2 NADP(+) + methylselenol <=> 2 H(+) + Methylselenic acid + 2 NADPH | intracellular | 1.8.1.9 | ECUMN_1083 | -

Genes: ECUMN_1083, ECUMN_2051, ECUMN_2446, ECUMN_1872, ECUMN_1873, ECUMN_3221, ECUMN_3223, ECUMN_3224, ECUMN_4469, ECUMN_1969, ECUMN_3075, ECUMN_3076, ECUMN_4106, ECUMN_1912, ECUMN_3492, ECUMN_4355, ECUMN_4545